RA11 (SystemsBioinformatics/pub-data): fatty acid salvage
Organism: Pseudomonas putida KT2440
6 reactions and 6 genes.

reaction | equation | compartment | EC | gene rule | PMID
RXN-13614: decanoate--CoA ligase | ATP + coenzyme A + decanoate => AMP + decanoyl-CoA + diphosphate | system | 6.2.1.3 | PP_4549 or PP_4550 | -
RXN-13615: medium-chain acyl-CoA dehydrogenase;decanoyl-CoA dehydrogenase | decanoyl-CoA + ETF-Oxidized + H+ => ETF-Reduced + (2Z)-dec-2-enoyl-CoA | system | 1.3.8.7 | PP_1893 | -
RXN-13616: trans-Delta2-decenoyl-CoA hydratase | (2Z)-dec-2-enoyl-CoA + H2O => (S)-3-hydroxydecanoyl-CoA | system | 4.2.1.17 | PP_2136 | 5808333, 13499425
RXN-12490: (S)-3-hydroxydecanoyl-CoA dehydrogenase | (S)-3-hydroxydecanoyl-CoA + NAD+ => 3-oxodecanoyl-CoA + NADH + H+ | system | 1.1.1.35 | PP_2136 | 9003397
RXN-13617: acetyl-CoA C-octanoyltransferase | coenzyme A + 3-oxodecanoyl-CoA => acetyl-CoA + octanoyl-CoA | system | 2.3.1.16 | PP_2137 | -
RXN-13613: beta-ketodecanoyl-[acyl-carrier-protein] synthase | octanoyl-CoA + Malonyl-acyl-carrierprotein- + H+ => 3-oxodecanoyl-acp + CO2 + coenzyme A | system | 2.3.1.207 | PP_4545 | 22753057